Tryptophan metabolism in an organism or community that the file does not name
Subsystem of Model Exported from COBRA Toolbox (emilpaulitz/PCM), a genome-scale metabolic model of an organism or community that the file does not name. It holds 6 reactions and 47 genes.

1. serotonin O-methyltransferase (R02912), EC 2.1.1.-
   Serotonin + 5-Methyltetrahydrofolate -> 2 H+, proton + 5,6,7,8-Tetrahydrofolate + 5-Methoxytryptamine  (chloroplast)
   Genes: lcl_NC_055994.1_prot_XP_042389211.1_1905 or lcl_NC_055995.1_prot_XP_042393964.1_2042 or lcl_NC_055995.1_prot_XP_042393965.1_2043
   Note: Imported from aragem model, gpr from Uniprot

2. 2-oxoadipate dehydrogenase complex (R01933), EC 1.2.1.-
   Nicotinamide adenine dinucleotide + Coenzyme A + 3 H+, proton + 2-Oxoadipate -> Nicotinamide adenine dinucleotide - reduced + CO2, carbon dioxide + Glutaryl-CoA  (chloroplast)
   Genes: lcl_NC_055988.1_prot_XP_042457839.1_2660 or lcl_NC_055989.1_prot_XP_042463176.1_2669 or lcl_NC_055994.1_prot_XP_042389117.1_1790 or lcl_NC_055995.1_prot_XP_042393867.1_1924 or lcl_NC_055999.1_prot_XP_042415687.1_116
   Note: Imported from aragem model, gpr from Uniprot

3. acetyl-CoA:acetyl-CoA C-acetyltransferase (R00238), EC 2.3.1.16, 2.3.1.9
   2 [FA0705] CoA 2:0 [Acetyl coenzyme A] + 4 H+, proton <-> Coenzyme A + Acetoacetyl-CoA  (chloroplast)
   Genes: lcl_NC_056004.1_prot_XP_042441517.1_2298 or lcl_NC_056004.1_prot_XP_042441518.1_2299 or lcl_NC_056005.1_prot_XP_042444457.1_2181 or lcl_NC_056005.1_prot_XP_042444458.1_2182 or lcl_NC_056006.1_prot_XP_042447370.1_177 or lcl_NC_056007.1_prot_XP_042449815.1_173 or lcl_NC_056007.1_prot_XP_042449816.1_174 or lcl_NC_056007.1_prot_XP_042449817.1_175
   Note: Evidence and GPR from Uniprot or BRENDA

4. indole-3-acetamide amidohydrolase (R03096), EC 3.5.1.4
   H2O, water + H+, proton + (Indol-3-yl)acetamide -> Ammonia + Indole-3-acetate  (chloroplast)
   Genes: GRMZM2G022192_T01.CDS or GRMZM5G819320_T01.CDS or GRMZM2G022192_T03.CDS or GRMZM5G819320_T02.CDS or GRMZM2G022192_T02.CDS or GRMZM2G443495_T02.CDS or GRMZM2G053466_T07.CDS or GRMZM2G169087_T01.CDS or GRMZM2G117614_T01.CDS or GRMZM2G053466_T08.CDS or GRMZM2G117614_T04.CDS or GRMZM2G111309_T01.CDS or GRMZM2G053466_T04.CDS or GRMZM2G443495_T04.CDS or GRMZM2G443495_T05.CDS or GRMZM2G159542_T02.CDS or GRMZM2G117614_T03.CDS or GRMZM2G443495_T01.CDS or GRMZM2G053466_T03.CDS or GRMZM2G159542_T01.CDS or GRMZM2G053466_T01.CDS or GRMZM2G053466_T02.CDS or GRMZM2G103825_T01.CDS or GRMZM2G023023_T01.CDS or GRMZM2G053466_T06.CDS or GRMZM2G443495_T03.CDS or GRMZM2G117614_T02.CDS or GRMZM2G053466_T05.CDS
   Note: Evidence and GPR from Uniprot or BRENDA

5. rxn01931 (R02669), EC 4.1.1.-
   3-Hydroxyanthranilate -> CO2, carbon dioxide + 2-Aminophenol  (chloroplast)
   Genes: lcl_NC_055998.1_prot_XP_042412604.1_2134 or lcl_NC_056007.1_prot_XP_042448339.1_688 or rbcL_GeneID:41826170_ribulose
   Note: Imported from aragem model, gpr from Uniprot

6. 5-hydroxyindoleacetaldehyde:oxygen oxidoreductase (R04904), EC 1.2.3.1
   H2O, water + O2, oxygen + 5-Hydroxyindoleacetaldehyde -> Hydrogen peroxide + 5-Hydroxyindoleacetate  (chloroplast)
   Genes: unknown gene
   Note: Evidence and GPR from Uniprot or BRENDA

Genes: lcl_NC_055988.1_prot_XP_042457839.1_2660, lcl_NC_055989.1_prot_XP_042463176.1_2669, lcl_NC_055994.1_prot_XP_042389117.1_1790, lcl_NC_055995.1_prot_XP_042393867.1_1924, lcl_NC_055999.1_prot_XP_042415687.1_116, lcl_NC_055994.1_prot_XP_042389211.1_1905, lcl_NC_055995.1_prot_XP_042393964.1_2042, lcl_NC_055995.1_prot_XP_042393965.1_2043, lcl_NC_055998.1_prot_XP_042412604.1_2134, lcl_NC_056007.1_prot_XP_042448339.1_688, rbcL_GeneID:41826170_ribulose, lcl_NC_056004.1_prot_XP_042441517.1_2298, lcl_NC_056004.1_prot_XP_042441518.1_2299, lcl_NC_056005.1_prot_XP_042444457.1_2181, lcl_NC_056005.1_prot_XP_042444458.1_2182, lcl_NC_056006.1_prot_XP_042447370.1_177, lcl_NC_056007.1_prot_XP_042449815.1_173, lcl_NC_056007.1_prot_XP_042449816.1_174, lcl_NC_056007.1_prot_XP_042449817.1_175, GRMZM2G022192_T01.CDS, GRMZM5G819320_T01.CDS, GRMZM2G022192_T03.CDS, GRMZM5G819320_T02.CDS, GRMZM2G022192_T02.CDS, GRMZM2G443495_T02.CDS, GRMZM2G053466_T07.CDS, GRMZM2G169087_T01.CDS, GRMZM2G117614_T01.CDS, GRMZM2G053466_T08.CDS, GRMZM2G117614_T04.CDS, GRMZM2G111309_T01.CDS, GRMZM2G053466_T04.CDS, GRMZM2G443495_T04.CDS, GRMZM2G443495_T05.CDS, GRMZM2G159542_T02.CDS, GRMZM2G117614_T03.CDS, GRMZM2G443495_T01.CDS, GRMZM2G053466_T03.CDS, GRMZM2G159542_T01.CDS, GRMZM2G053466_T01.CDS, GRMZM2G053466_T02.CDS, GRMZM2G103825_T01.CDS, GRMZM2G023023_T01.CDS, GRMZM2G053466_T06.CDS, GRMZM2G443495_T03.CDS, GRMZM2G117614_T02.CDS, GRMZM2G053466_T05.CDS